One subsystem of Lactobacillus rhamnosus strain 699_LRHA (Tjmoutinho/Lactobacillus), a genome-scale metabolic model of Lacticaseibacillus rhamnosus: 7 reactions and 3 genes.
The model file names no subsystems; reactions are grouped by the subsystem or pathway that their identifiers have in BiGG, VMH, KEGG or MetaCyc, so a group may be only a fragment of its pathway.

1. rxn04723, EC 1.2.1.-
   H2O + NAD + 3-Methylsalicylaldehyde ⇌ NADH + 2 H+ + 3-Methylsalicylate  (cytosol)
   Genes: 47715__SBML_DOTmSBML_DOT__peg_._813

2. (2-naphthyl)methanol:NAD+ oxidoreductase, EC 1.1.1.1
   NAD + (2-Naphthyl)methanol ⇌ NADH + H+ + 2-Naphthaldehyde  (cytosol)
   Genes: 47715__SBML_DOTmSBML_DOT__peg_._1347 or 47715__SBML_DOTmSBML_DOT__peg_._2674

3. rxn04737, EC 1.2.1.-
   H2O + NAD + 2-Naphthaldehyde ⇌ NADH + 2 H+ + 2-Naphthoic acid  (cytosol)
   Genes: 47715__SBML_DOTmSBML_DOT__peg_._813

4. salicylaldehyde:NAD+ oxidoreductase, EC 1.2.1.-, 1.2.1.65
   H2O + NAD + Salicylaldehyde ⇌ NADH + 2 H+ + SALC  (cytosol)
   Genes: 47715__SBML_DOTmSBML_DOT__peg_._813

5. 1-hydroxymethylnaphthalene:NAD+ oxidoreductase, EC 1.1.1.1
   NAD + 1-Naphthalenemethanol ⇌ NADH + H+ + 1-Naphthaldehyde  (cytosol)
   Genes: 47715__SBML_DOTmSBML_DOT__peg_._1347 or 47715__SBML_DOTmSBML_DOT__peg_._2674

6. rxn04727, EC 1.2.1.-
   H2O + NAD + 1-Naphthaldehyde ⇌ NADH + 2 H+ + 1-Naphthoic acid  (cytosol)
   Genes: 47715__SBML_DOTmSBML_DOT__peg_._813

7. rxn04744, EC 1.2.1.-
   H2O + NAD + 4-Hydroxymethylsalicylaldehyde ⇌ NADH + 2 H+ + 4-Hydroxymethylsalicylate  (cytosol)
   Genes: 47715__SBML_DOTmSBML_DOT__peg_._813

Subsystem: Naphthalene degradation